One subsystem of Path2Models BMID000000140664, a genome-scale metabolic model of Thermoproteus tenax (strain ATCC 35583 / NBRC 100435 / JCM 9277 / Kra 1): 12 reactions and 19 genes.
The model assigns no subsystems; reactions are grouped by the KEGG pathway of their KEGG reaction, so a group may be only a fragment of its pathway. Arrows are two-way because the pipeline did not curate directions.

reaction | equation | compartment | EC | gene rule | PMID
L-Glutamate:ammonia ligase (ADP-forming) | H(+) + L-glutamine zwitterion + ADP + phosphate ⇌ NH4(+) + ATP + L-glutamate | intracellular | 6.3.1.2 | TTX_RS03030 or MetaCyc_GJSY_618_MONOMER | -
L-Glutamate:NADP+ oxidoreductase (transaminating) | H(+) + 2-oxoglutarate + L-glutamine zwitterion + NADPH ⇌ NADP(+) + 2 L-glutamate | intracellular | 1.4.1.13 | TTX_RS09600 or TTX_RS04100 or TTX_RS05285 or TTX_RS05430 or TTX_RS08455 or TTX_RS01530 or MetaCyc_GJSY_619_MONOMER or MetaCyc_GJSY_620_MONOMER or MetaCyc_GJSY_1972_MONOMER | -
L-glutamate:NAD+ oxidoreductase (transaminating) | H(+) + NADH(2-) + 2-oxoglutarate + L-glutamine zwitterion ⇌ NAD(+) + 2 L-glutamate | intracellular | 1.4.1.14 | TTX_RS09600 or TTX_RS04100 or TTX_RS05285 or TTX_RS05430 or TTX_RS08455 or TTX_RS01530 | -
L-glutamate:NAD+ oxidoreductase (deaminating) | H2O + NAD(+) + L-glutamate ⇌ H(+) + NADH(2-) + NH4(+) + 2-oxoglutarate | intracellular | 1.4.1.2, 1.4.1.3, 1.4.1.4 | TTX_RS05285 or TTX_RS05430 or TTX_RS04100 or TTX_RS08455 or TTX_RS09600 | -
L-Glutamate:NADP+ oxidoreductase (deaminating) | H2O + NADP(+) + L-glutamate ⇌ H(+) + NH4(+) + 2-oxoglutarate + NADPH | intracellular | 1.4.1.13, 1.4.1.2, 1.4.1.3, 1.4.1.4 | TTX_RS05285 or TTX_RS05430 or TTX_RS04100 or TTX_RS08455 or TTX_RS09600 or MetaCyc_GJSY_619_MONOMER or MetaCyc_GJSY_620_MONOMER or MetaCyc_GJSY_1972_MONOMER or MetaCyc_GJSY_1079_MONOMER or MetaCyc_GJSY_1108_MONOMER | -
Carbon-dioxide:ammonia ligase (ADP-forming,carbamate-phosphorylating) | 3 H(+) + carbamoyl phosphate(2-) + 2 ADP + phosphate ⇌ CO(2) + NH4(+) + H2O + 2 ATP | intracellular | 6.3.4.16 | TTX_RS03875 | -
carbonate hydro-lyase (carbon-dioxide-forming) | H(+) + bicarbonate ⇌ CO(2) + H2O | intracellular | 1.6.5.4, 4.2.1.1 | MetaCyc_GJSY_1082_MONOMER | -
nitrite:NAD+ oxidoreductase | H(+) + NADH(2-) + nitrate ⇌ nitrite + H2O + NAD(+) | intracellular | 1.17.3.2, 1.7.1.1, 1.7.1.2 | TTX_RS02140 or TTX_RS05715 | -
nitrite:acceptor oxidoreductase | nitrite + H2O + an oxidized electron acceptor ⇌ nitrate + AH2 | intracellular | 1.7.99.4 | TTX_RS02140 or TTX_RS05715 or MetaCyc_GJSY_430_MONOMER or MetaCyc_GJSY_1170_MONOMER | -
nitrite:ferredoxin oxidoreductase | nitrite + 2 oxidized ferredoxin + H2O ⇌ 2 reduced ferredoxin + nitrate | intracellular | 1.7.7.2 | TTX_RS02140 or TTX_RS05715 | -
nitrite:NADP+ oxidoreductase | H(+) + nitrate + NADPH ⇌ nitrite + H2O + NADP(+) | intracellular | 1.7.1.1, 1.7.1.2, 1.7.1.3 | TTX_RS02140 or TTX_RS05715 | -
ATP:carbamate phosphotransferase | ATP + carbamate ⇌ carbamoyl phosphate(2-) + ADP | intracellular | 2.7.2.2, 6.3.4.16 | TTX_RS03875 | -

Genes: TTX_RS09600, TTX_RS04100, TTX_RS05285, TTX_RS05430, TTX_RS08455, TTX_RS01530, MetaCyc_GJSY_619_MONOMER, MetaCyc_GJSY_620_MONOMER, MetaCyc_GJSY_1972_MONOMER, MetaCyc_GJSY_1079_MONOMER, MetaCyc_GJSY_1108_MONOMER, TTX_RS03030, MetaCyc_GJSY_618_MONOMER, TTX_RS02140, TTX_RS05715, MetaCyc_GJSY_430_MONOMER, MetaCyc_GJSY_1170_MONOMER, TTX_RS03875, MetaCyc_GJSY_1082_MONOMER

Subsystem: Nitrogen metabolism